One subsystem of AGORA2 Staphylococcus aureus subsp aureus 21305, a genome-scale metabolic model of Staphylococcus aureus subsp aureus 21305, version 2.01: 3 reactions and 1 gene.

- Water + 1D-myo-inositol 1-phosphate(2-) → myo-inositol + hydrogenphosphate in the cytosol. Myo-Inositol 1-Phosphatase (EC 3.1.3.25), encoded by SA21305_RS09595.
- Water + 1D-myo-inositol 3-phosphate(2-) → myo-inositol + hydrogenphosphate in the cytosol. Myo-Inositol 3-Phosphatase (EC 3.1.3.25), encoded by SA21305_RS09595.
- Water + 1D-myo-inositol 4-phosphate(2-) → myo-inositol + hydrogenphosphate in the cytosol. Myo-Inositol 4-Phosphatase (EC 3.1.3.25), encoded by SA21305_RS09595.

Subsystem: Inositol phosphate metabolism